Taurine and hypotaurine metabolism - Mycobacterium marinum E11
KEGG pathway mmae00430
Organism: Mycobacterium marinum E11 (Prokaryotes > Bacteria > Actinomycetota > Mycobacterium)
Projected from a reference pathway through KEGG orthologs, so not all of it need apply to this organism.
Only part of this genome's gene assignments is listed here.
Class: Metabolism > Metabolism of other amino acids

[Phosphate acetyltransferase-acetate kinase pathway, acetyl-CoA => acetate (module M00579, complete in this genome)]
Step 1: Acetyl-CoA <=> Acetyl phosphate. Acetyl-CoA + Orthophosphate <=> CoA + Acetyl phosphate (R00230, EC 2.3.1.8). Catalysed by phosphate acetyltransferase: pta (MMARE11_06590).
Step 2: Acetyl phosphate <=> Acetate. ATP + Acetate <=> ADP + Acetyl phosphate (R00315, EC 2.7.2.1). Catalysed by acetate kinase: ackA (MMARE11_06600).

[Further reactions]
L-Cysteate => Taurine. L-Cysteate <=> Taurine + CO2 (R01682, EC 4.1.1.15). Catalysed by glutamate decarboxylase: gadB (MMARE11_10760).
L-Glutamate => 2-Oxoglutarate. L-Glutamate + NAD+ + H2O <=> 2-Oxoglutarate + Ammonia + NADH + H+ (R00243, EC 1.4.1.2). Catalysed by glutamate dehydrogenase: gdh (MMARE11_37120).
Taurine => 5-L-Glutamyl-taurine. (5-L-Glutamyl)-peptide + Taurine <=> Peptide + 5-L-Glutamyl-taurine (R01687, EC 2.3.2.2). Catalysed by gamma-glutamyltranspeptidase / glutathione hydrolase: ggtB (MMARE11_36200), ggtA (MMARE11_47300).
L-Alanine <=> Pyruvate. L-Alanine + NAD+ + H2O <=> Pyruvate + Ammonia + NADH + H+ (R00396, EC 1.4.1.1). Catalysed by alanine dehydrogenase: ald (MMARE11_18560).
3-Sulfino-L-alanine => Hypotaurine. 3-Sulfino-L-alanine <=> Hypotaurine + CO2 (R02466, EC 4.1.1.15). Catalysed by glutamate decarboxylase: gadB.

[Modules complete in this genome]
Phosphate acetyltransferase-acetate kinase pathway, acetyl-CoA => acetate (M00579)
